Biosynthesis of steroids: Terpenoid backbone synthesis in an organism or community that the file does not name
Subsystem of universal_model_io (krotlkpt/D_glgC_FBA), a genome-scale metabolic model of an organism or community that the file does not name. It holds 7 reactions.
The model file names no subsystems; reactions are grouped by the subsystem or pathway that their identifiers have in BiGG, VMH, KEGG or MetaCyc, so a group may be only a fragment of its pathway.

reaction | equation | compartment | EC | gene rule | PMID
CMS_h: 2-C-methyl-D-erythritol 4-phosphate cytidylyltransferase | 2-C-methyl-D-erythritol 4-phosphate + CTP C9H12N3O14P3 + H+ => 4-(cytidine 5'-diphospho)-2-C-methyl-D-erythritol + Diphosphate | chloroplast | 2.7.7.60 | - | -
HMBDPO_h: 4-hydroxy-3-methylbut-2-en-1-yl-diphosphate:oxidized ferredoxin oxidoreductase | 2-C-methyl-D-erythritol 2,4-cyclodiphosphate + 2 Reduced ferredoxin + H+ => 2 Oxidized ferredoxin + 1-hydroxy-2-methyl-2-(E)-butenyl 4-diphosphate + H2O | chloroplast | - | - | -
GPPS_h: Geranyl pyrophosphate synthase, chloroplast | Dimethylallyl diphosphate + Isopentenyl diphosphate => Geranyl diphosphate + Diphosphate | chloroplast | - | - | -
FPPS_h: Farnesyl pyrophosphate synthase | Geranyl diphosphate + Isopentenyl diphosphate => Farnesyl diphosphate + Diphosphate | chloroplast | - | - | -
GGPS_h: Geranylgeranyl diphosphate synthase | Farnesyl diphosphate + Isopentenyl diphosphate => Geranylgeranyl diphosphate C20H33O7P2 + Diphosphate | chloroplast | - | - | -
NPDPS_h: All-trans-nonaprenyl-diphosphate synthase [geranyl-diphosphate specific] | Geranyl diphosphate + 7 Isopentenyl diphosphate => All-trans-Nonaprenyl diphosphate + 7 Diphosphate | chloroplast | - | - | -
NPDPS_m: All-trans-nonaprenyl-diphosphate synthase [geranyl-diphosphate specific] | Geranyl diphosphate + 7 Isopentenyl diphosphate => All-trans-Nonaprenyl diphosphate + 7 Diphosphate | mitochondrion | - | - | -